Pathway: Glycine, serine and threonine metabolism - Campylobacter jejuni subsp. jejuni 00-2538
KEGG pathway cjeu00260
Organism: Campylobacter jejuni subsp. jejuni 00-2538 (Prokaryotes > Bacteria > Campylobacterota > Campylobacter)
Projected from a reference pathway through KEGG orthologs, so not all of it need apply to this organism.
Class: Metabolism > Amino acid metabolism

Threonine biosynthesis, aspartate => homoserine => threonine (module M00018, complete in this genome)
1) L-Aspartate => 4-Phospho-L-aspartate. ATP + L-Aspartate <=> ADP + 4-Phospho-L-aspartate (R00480, EC 2.7.2.4). Catalysed by aspartate kinase: N565_00616.
2) 4-Phospho-L-aspartate => L-Aspartate 4-semialdehyde. L-Aspartate 4-semialdehyde + Orthophosphate + NADP+ <=> 4-Phospho-L-aspartate + NADPH + H+ (R02291, EC 1.2.1.11). Catalysed by aspartate-semialdehyde dehydrogenase: N565_01036.
3) L-Aspartate 4-semialdehyde <=> L-Homoserine. L-Homoserine + NAD+ <=> L-Aspartate 4-semialdehyde + NADH + H+ (R01773, EC 1.1.1.3). Catalysed by homoserine dehydrogenase: N565_00139. Alternatively: L-Homoserine + NADP+ <=> L-Aspartate 4-semialdehyde + NADPH + H+ (R01775, EC 1.1.1.3). Catalysed by homoserine dehydrogenase: N565_00139.
4) L-Homoserine => O-Phospho-L-homoserine. ATP + L-Homoserine <=> ADP + O-Phospho-L-homoserine (R01771, EC 2.7.1.39). Catalysed by homoserine kinase: N565_00126.
5) O-Phospho-L-homoserine => L-Threonine. O-Phospho-L-homoserine + H2O <=> L-Threonine + Orthophosphate (R01466, EC 4.2.3.1). Catalysed by threonine synthase: N565_00835.

Serine biosynthesis, glycerate-3P => serine (module M00020, complete in this genome)
1) 3-Phospho-D-glycerate <=> 3-Phosphonooxypyruvate. 3-Phospho-D-glycerate + NAD+ <=> 3-Phosphonooxypyruvate + NADH + H+ (R01513, EC 1.1.1.95). Catalysed by D-3-phosphoglycerate dehydrogenase / 2-oxoglutarate reductase: N565_00903.
2) 3-Phosphonooxypyruvate <=> O-Phospho-L-serine. O-Phospho-L-serine + 2-Oxoglutarate <=> 3-Phosphonooxypyruvate + L-Glutamate (R04173, EC 2.6.1.52). Catalysed by phosphoserine aminotransferase: N565_00361.
3) O-Phospho-L-serine => L-Serine. O-Phospho-L-serine + H2O <=> L-Serine + Orthophosphate (R00582, EC 3.1.3.3). Catalysed by phosphoserine phosphatase: N565_00262.

Further reactions
- Glycine <=> L-Serine. 5,10-Methylenetetrahydrofolate + Glycine + H2O <=> Tetrahydrofolate + L-Serine (R00945, EC 2.1.2.1). Catalysed by glycine hydroxymethyltransferase: glyA (N565_00434).
- L-Serine => Pyruvate. L-Serine <=> Pyruvate + Ammonia (R00220, EC 4.3.1.17, 4.3.1.19). Catalysed by L-serine dehydratase: N565_01650; threonine dehydratase: N565_00849.
- L-Allothreonine => L-2-Amino-3-oxobutanoic acid. L-Allothreonine + NADP+ <=> L-2-Amino-3-oxobutanoic acid + NADPH + H+ (R10851, EC 1.1.1.381). Catalysed by 3-hydroxy acid dehydrogenase / malonic semialdehyde reductase: N565_00853.
- L-Threonine => 2-Oxobutanoate. L-Threonine <=> 2-Oxobutanoate + Ammonia (R00996, EC 4.3.1.19). Catalysed by threonine dehydratase: N565_00849.
- L-Serine => Phosphatidylserine. CDP-diacylglycerol + L-Serine <=> CMP + Phosphatidylserine (R01800, EC 2.7.8.8). Catalysed by CDP-diacylglycerol---serine O-phosphatidyltransferase: N565_01125.
- L-Serine => L-Tryptophan. L-Serine + Indoleglycerol phosphate <=> L-Tryptophan + D-Glyceraldehyde 3-phosphate + H2O (R02722, EC 4.2.1.20). Catalysed by tryptophan synthase alpha chain: N565_00383; tryptophan synthase beta chain: N565_00382.
- 2-Phospho-D-glycerate <=> 3-Phospho-D-glycerate (R01518, EC 5.4.2.12). Catalysed by 2,3-bisphosphoglycerate-independent phosphoglycerate mutase: N565_00466.

Modules complete in this genome
- Serine biosynthesis, glycerate-3P => serine (M00020)
- Threonine biosynthesis, aspartate => homoserine => threonine (M00018)
